445970.5 (emmamglass/ProbioticsAndWomensHealth): Glycolysis / Gluconeogenesis
Organism: Alistipes putredinis DSM 17216
21 reactions and 29 genes.
The model file names no subsystems; reactions are grouped by the subsystem or pathway that their identifiers have in BiGG, VMH, KEGG or MetaCyc, so a group may be only a fragment of its pathway.
Identifiers like afd:Alfi_2919 are KEGG genes, often of other species, which seem to stand in for this genome's matching genes.

reaction | equation | compartment | EC | gene rule | PMID
Alpha-D-Glucose-1-Phosphate Phosphohydrolase | Glucose-1-phosphate + H2O → ALPHA-D-GLUCOSE + Phosphate | cytosol | 3.1.3.10 | afd:Alfi_2919 or cck:Ccar_14645 | -
ATP:alpha-D-glucose 6-phosphotransferase | ATP + ALPHA-D-GLUCOSE ⇌ ADP + H+ + 6-O-phosphonato-alpha-D-glucopyranose | cytosol | 2.7.1.1, 2.7.1.2 | ash:AL1_11040 or ctx:Clo1313_1831 | -
RXN-6182 | 6-O-phosphonato-alpha-D-glucopyranose ⇌ 6-O-phosphonato-beta-D-fructofuranose | cytosol | 5.3.1.9 | aok:A3BBH6_07470 | -
D-fructose 1,6-diphosphatase | 1,6-di-O-phosphonato-beta-D-fructofuranose + H2O ⇌ Phosphate + 6-O-phosphonato-beta-D-fructofuranose | cytosol | 3.1.3.11 | carg:RSJ17_20100 | -
6-phosphofructokinase | ATP + 6-O-phosphonato-beta-D-fructofuranose ⇌ ADP + H+ + 1,6-di-O-phosphonato-beta-D-fructofuranose | cytosol | 2.7.1.11 | ada:A5CPEGH6_20180 or ada:A5CPEGH6_16840 | -
1,6-Diphosphofructose aldolase | 1,6-di-O-phosphonato-beta-D-fructofuranose ⇌ Glycerone-phosphate + Glyceraldehyde3-phosphate | cytosol | 4.1.2.13 | afd:Alfi_1175 | -
Triosephosphate Isomerase | Glyceraldehyde3-phosphate ⇌ Glycerone-phosphate | cytosol | 5.3.1.1 | peo:AS203_08950 or afd:Alfi_1746 | -
3-phosphoglyceraldehyde dehydrogenase | NAD + Phosphate + Glyceraldehyde3-phosphate ⇌ 1,3-Bisphospho-D-glycerate + NADH + H+ | cytosol | 1.2.1.12, 1.2.1.59 | afd:Alfi_0608 | -
3-PGK | ATP + 3-Phosphoglycerate ⇌ ADP + 1,3-Bisphospho-D-glycerate | cytosol | 2.7.2.3 | afd:Alfi_1473 | -
2-Phospho-D-glycerate 2,3-phosphomutase | 3-Phosphoglycerate ⇌ 2-Phospho-D-glycerate | cytosol | 5.4.2.1, 5.4.2.11, 5.4.2.12 | acou:A5CBH24_22010 or ald:GFH31_02825 | -
14-3-2-protein | 2-Phospho-D-glycerate ⇌ H2O + Phosphoenolpyruvate | cytosol | 4.2.1.11 | ash:AL1_23010 | -
ATP:oxaloacetate carboxy-lyase (transphosphorylating) | ATP + Oxaloacetate ⇌ ADP + CO2 + Phosphoenolpyruvate | cytosol | 4.1.1.49 | ada:A5CPEGH6_13320 | -
ATP:pyruvate 2-O-phosphotransferase | ADP + Phosphoenolpyruvate + H+ ⇌ ATP + Pyruvate | cytosol | 2.7.1.40 | afd:Alfi_0125 | -
pyruvate synthase | CoA + Pyruvate + 2 Oxidizedferredoxin ⇌ CO2 + Acetyl-CoA + H+ + 2 Reducedferredoxin | cytosol | 1.2.7.-, 1.2.7.1 | afd:Alfi_0047 or afd:Alfi_3271 or acou:A5CBH24_02550 or bana:BARAN1_1230 or ada:A5CPEGH6_23870 or ash:AL1_00900 | -
Aldose 1-epimerase | D-Glucose ⇌ beta-D-Glucose | cytosol | 5.1.3.3 | ash:AL1_11360 | -
Glucokinase | ATP + beta-D-Glucose ⇌ ADP + H+ + beta-D-Glucose 6-phosphate | cytosol | 2.7.1.1, 2.7.1.2 | ash:AL1_11040 or ctx:Clo1313_1831 | -
Glucose-6-Phosphate Isomerase | D-glucose-6-phosphate ⇌ beta-D-Glucose 6-phosphate | cytosol | 5.1.3.15, 5.3.1.9 | aok:A3BBH6_07470 | -
Glucose-6-Phosphate Isomerase | beta-D-Glucose 6-phosphate ⇌ D-fructose-6-phosphate | cytosol | 5.3.1.9 | aok:A3BBH6_07470 | -
Phosphoglucomutase | Glucose-1-phosphate ⇌ D-glucose-6-phosphate | cytosol | 5.4.2.2, 5.4.2.5 | ash:AL1_27830 or stur:STURON_00823 | -
ALCOHOL-DEHYDROG-RXN | Ethanol + NAD ⇌ NADH + H+ + Acetaldehyde | cytosol | 1.1.1.1, 1.1.1.71 | mmp:MMP0802 | -
Enzyme N6-(Dihydrolipoyl)Lysine:Nad+ Oxidoreductase; Dihydrolipoyl Dehydrogenase | Dihydrolipoamide-E + NAD ⇌ Enzyme N6-(lipoyl)lysine + NADH + H+ | cytosol | 1.8.1.4 | ash:AL1_07060 | -